One subsystem of Path2Models BMID000000142027, a genome-scale metabolic model of Marinitoga piezophila (strain DSM 14283 / JCM 11233 / KA3): 22 reactions and 48 genes.
The model assigns no subsystems; reactions are grouped by the KEGG pathway of their KEGG reaction, so a group may be only a fragment of its pathway. Arrows are two-way because the pipeline did not curate directions.

1. D-fructose-1,6-bisphosphate D-glyceraldehyde-3-phosphate-lyase (glycerone-phosphate-forming), EC 4.1.2.13
   D-fructofuranose 1,6-bisphosphate(4-) ⇌ D-glyceraldehyde 3-phosphate + glycerone phosphate  (intracellular)
   Genes: Marpi_1429 or MetaCyc_GI5V_1429_MONOMER

2. ATP:D-fructose-6-phosphate 1-phosphotransferase, EC 2.7.1.11
   H(+) + D-fructofuranose 1,6-bisphosphate(4-) + ADP ⇌ ATP + beta-D-fructofuranose 6-phosphate(2-)  (intracellular)
   Genes: Marpi_0145 or Marpi_0368 or Marpi_0646 or Marpi_1585 or Marpi_1781 or Marpi_1216 or MetaCyc_GI5V_145_MONOMER or MetaCyc_GI5V_260_MONOMER or MetaCyc_GI5V_646_MONOMER or MetaCyc_GI5V_1585_MONOMER or MetaCyc_GI5V_1780_MONOMER

3. D-Fructose-1,6-bisphosphate 1-phosphohydrolase, EC 3.1.3.11
   H2O + D-fructofuranose 1,6-bisphosphate(4-) ⇌ beta-D-fructofuranose 6-phosphate(2-) + phosphate  (intracellular)
   Genes: Marpi_1216 or Marpi_0145 or Marpi_0368 or Marpi_0646 or Marpi_1585 or Marpi_1781 or MetaCyc_GI5V_1216_MONOMER or MetaCyc_GI5V_1880_MONOMER

4. 3-Phospho-D-glycerate:NAD+ 2-oxidoreductase, EC 1.1.1.95
   H(+) + NADH(2-) + 3-phospho-hydroxypyruvate ⇌ 3-phospho-D-glycerate + NAD(+)  (intracellular)
   Genes: Marpi_0549

5. 2-Phospho-D-glycerate 2,3-phosphomutase, EC 5.4.2.1, 5.4.2.4
   3-phospho-D-glycerate ⇌ 2-phospho-D-glycerate  (intracellular)
   Genes: Marpi_1065 or Marpi_2115 or MetaCyc_GI5V_2114_MONOMER

6. 2-phospho-D-glycerate hydro-lyase (phosphoenolpyruvate-forming), EC 4.2.1.11
   H2O + phosphoenolpyruvate ⇌ 2-phospho-D-glycerate  (intracellular)
   Genes: Marpi_1850 or MetaCyc_GI5V_1849_MONOMER

7. ATP:(R)-glycerate 2-phosphotransferase, EC 2.7.1.165, 2.7.1.31
   H(+) + 2-phospho-D-glycerate + ADP ⇌ D-glycerate + ATP  (intracellular)
   Genes: MetaCyc_GI5V_673_MONOMER

8. D-Glycerate:NAD+ 2-oxidoreductase, EC 1.1.1.26, 1.1.1.29, 1.1.1.79, 1.1.1.81
   H(+) + NADH(2-) + 3-hydroxypyruvate ⇌ D-glycerate + NAD(+)  (intracellular)
   Genes: Marpi_0673 or Marpi_2042

9. (S)-malate:NAD+ oxidoreductase, EC 1.1.1.299, 1.1.1.37, 1.1.1.38
   H(+) + NADH(2-) + oxaloacetate ⇌ NAD(+) + (S)-malate  (intracellular)

10. (S)-Malate:CoA ligase (ADP-forming), EC 6.2.1.9
   CoA + ATP + (S)-malate ⇌ (S)-malyl-CoA + ADP + phosphate  (intracellular)
   Genes: MetaCyc_GI5V_1070_MONOMER

11. (3S)-3-carboxy-3-hydroxypropanoyl-CoA glyoxylate-lyase (acetyl-CoA-forming), EC 4.1.3.24
   acetyl-CoA(4-) + glyoxylate ⇌ (S)-malyl-CoA  (intracellular)

12. acetyl-CoA:phosphate acetyltransferase, EC 2.3.1.8
   CoA + acetyl phosphate(2-) ⇌ acetyl-CoA(4-) + phosphate  (intracellular)
   Genes: Marpi_0354 or MetaCyc_GI5V_152_MONOMER or MetaCyc_GI5V_1393_MONOMER

13. pyruvate:ferredoxin 2-oxidoreductase (CoA-acetylating), EC 1.2.7.-, 1.2.7.1
   H(+) + CO(2) + reduced ferredoxin + acetyl-CoA(4-) ⇌ CoA + oxidized ferredoxin + pyruvate  (intracellular)
   Genes: Marpi_1564 or Marpi_1565 or Marpi_1566 or Marpi_1567 or Marpi_0024

14. carbon-monoxide,water:ferredoxin oxidoreductase, EC 1.2.7.4
   CO(2) + reduced ferredoxin ⇌ oxidized ferredoxin + H2O + carbon monoxide(1+)  (intracellular)
   Genes: Marpi_1144 or Marpi_1147 or Marpi_1677 or Marpi_1678

15. carbon monoxide dehydrogenase/acetyl-CoA synthase (CODH/ACS), EC 1.2.7.4, 1.2.99.2, 2.1.1.245, 2.3.1.-, 2.3.1.169
   H(+) + acetyl-CoA(4-) + 5,6,7,8-tetrahydromethanopterin(3-) ⇌ CoA + 5-methyl-5,6,7,8-tetrahydromethanopterin + carbon monoxide(1+)  (intracellular)
   Genes: Marpi_1144 or Marpi_1147 or Marpi_1677 or Marpi_1678

16. ATP:pyruvate,water phosphotransferase, EC 2.7.9.2
   H2O + pyruvate + ATP ⇌ 2 H(+) + AMP + phosphoenolpyruvate + phosphate  (intracellular)
   Genes: Marpi_0146 or MetaCyc_GI5V_845_MONOMER

17. phosphate:oxaloacetate carboxy-lyase (adding phosphate;phosphoenolpyruvate-forming), EC 4.1.1.31
   H(+) + oxaloacetate + phosphate ⇌ CO(2) + H2O + phosphoenolpyruvate  (intracellular)
   Genes: Marpi_1348

18. ATP:acetate phosphotransferase, EC 2.7.2.1, 2.7.2.15
   acetyl phosphate(2-) + ADP ⇌ acetate + ATP  (intracellular)
   Genes: Marpi_1351 or MetaCyc_GI5V_1351_MONOMER

19. (R)-2-phospho-3-sulfolactate phosphohydrolase, EC 3.1.3.71
   (2R)-2-O-phosphonato-3-sulfonatolactate(4-) + H2O ⇌ (R)-3-sulfolactate + phosphate  (intracellular)
   Genes: Marpi_1066

20. 5,10-Methylenetetrahydrofolate:glycine hydroxymethyltransferase, EC 2.1.2.1
   (6R)-5,10-methylenetetrahydrofolate + H2O + glycine ⇌ L-serine + (6S)-5,6,7,8-tetrahydrofolate  (intracellular)
   Genes: Marpi_0149 or Marpi_0143 or MetaCyc_GI5V_29_MONOMER or MetaCyc_GI5V_149_MONOMER

21. 5,10-methylenetetrahydromethanopterin:glycine hydroxymethyltransferase, EC 2.1.2.-, 2.1.2.1
   H2O + glycine + 5,10-methylenetetrahydromethanopterin(3-) ⇌ L-serine + 5,6,7,8-tetrahydromethanopterin(3-)  (intracellular)
   Genes: Marpi_0149

22. L-Serine:glyoxylate aminotransferase, EC 2.6.1.45
   L-serine + glyoxylate ⇌ glycine + 3-hydroxypyruvate  (intracellular)
   Genes: Marpi_0149 or MetaCyc_GI5V_548_MONOMER

Genes: Marpi_1429, MetaCyc_GI5V_1429_MONOMER, Marpi_1850, MetaCyc_GI5V_1849_MONOMER, Marpi_1065, Marpi_2115, MetaCyc_GI5V_2114_MONOMER, Marpi_0145, Marpi_0368, Marpi_0646, Marpi_1585, Marpi_1781, Marpi_1216, MetaCyc_GI5V_145_MONOMER, MetaCyc_GI5V_260_MONOMER, MetaCyc_GI5V_646_MONOMER, MetaCyc_GI5V_1585_MONOMER, MetaCyc_GI5V_1780_MONOMER, MetaCyc_GI5V_1216_MONOMER, MetaCyc_GI5V_1880_MONOMER, Marpi_1564, Marpi_1565, Marpi_1566, Marpi_1567, Marpi_0024, Marpi_0549, Marpi_0149, Marpi_0143, MetaCyc_GI5V_29_MONOMER, MetaCyc_GI5V_149_MONOMER, Marpi_0673, Marpi_2042, Marpi_0354, MetaCyc_GI5V_152_MONOMER, MetaCyc_GI5V_1393_MONOMER, Marpi_1351, MetaCyc_GI5V_1351_MONOMER, Marpi_1144, Marpi_1147, Marpi_1677, Marpi_1678, Marpi_1066, Marpi_1348, Marpi_0146, MetaCyc_GI5V_845_MONOMER, MetaCyc_GI5V_548_MONOMER, MetaCyc_GI5V_673_MONOMER, MetaCyc_GI5V_1070_MONOMER

Subsystem: Methane metabolism